One subsystem of iVS941_fixed (DanniD3/REI601M_lokaverkefni), a genome-scale metabolic model of an organism or community that the file does not name: 15 reactions.
The model file names no subsystems; reactions are grouped by the subsystem or pathway that their identifiers have in BiGG, VMH, KEGG or MetaCyc, so a group may be only a fragment of its pathway.

- arg-L + H2O <-> citr-L + Ammonium in the cytoplasm. arginine deiminase (EC 3.5.3.6), no gene assigned.
- H2O + NAD+ + Acetaldehyde -> 2 H+ + NADH + Acetate in the cytoplasm. aldehyde dehydrogenase acetaldehyde, NAD (EC 1.2.1.3, 1.2.1.5), no gene assigned.
- L-Fuculose 1-phosphate <-> Dihydroxyacetone phosphate + lald-L in the cytoplasm. L-fuculose 1-phosphate aldolase (EC 4.1.2.17), no gene assigned.
- H2O + Dihydroxyacetone phosphate -> Phosphate + Dihydroxyacetone in the cytoplasm. alkaline phosphatase (EC 3.1.3, 3.1.3.1, 3.1.3.2), no gene assigned.
- UDPglucose -> H+ + Glycogen C6H10O5 + UDP C9H11N2O12P2 in the cytoplasm. glycogen synthase UDPGlc, no gene assigned.
- H2O + Glycogen C6H10O5 -> glc-D in the cytoplasm. glucan 1,4-alpha-glucosidase, no gene assigned.
- ATP C10H12N5O13P3 + D-Fructose -> H+ + ADP C10H12N5O10P2 + D-Fructose 6-phosphate in the cytoplasm. hexokinase D-fructose ATP (EC 2.7.1.1, 2.7.1.4), no gene assigned.
- D-Mannose 6-phosphate <-> D-Fructose 6-phosphate in the cytoplasm. mannose-6-phosphate isomerase (EC 5.3.1.8), no gene assigned.
- H2O + 2-Phosphoglycolate -> Phosphate + Glycolate C2H3O3 in the cytoplasm. Phosphoglycolate phosphatase (EC 3.1.3.18), no gene assigned.
- D-Glucose 1-phosphate <-> D-Glucose 6-phosphate in the cytoplasm. phosphoglucomutase (EC 5.4.2.2, 5.4.2.5, 5.4.2.8), no gene assigned.
- D-Mannose 1-phosphate <-> D-Mannose 6-phosphate in the cytoplasm. phosphomannomutase (EC 5.4.2.8), no gene assigned.
- ADP C10H12N5O10P2 + Propanoyl phosphate <-> ATP C10H12N5O13P3 + Propionate (n-C3:0) in the cytoplasm. Propionate kinase (EC 2.7.2.15), no gene assigned.
- ATP C10H12N5O13P3 + rib-D -> H+ + ADP C10H12N5O10P2 + Alpha-D-Ribose 5-phosphate in the cytoplasm. ribokinase (EC 2.7.1.15), no gene assigned.
- UDPglucose <-> UDPgalactose in the cytoplasm. UDPglucose 4-epimerase (EC 5.1.3.2), no gene assigned.
- ATP C10H12N5O13P3 + CoA + Phenylacetic acid -> AMP C10H12N5O7P + Diphosphate + Phenylacetyl-CoA in the cytoplasm. phenylacetate-CoA ligase (EC 6.2.1.30), no gene assigned.

Subsystem: Alternate Carbon Metabolism